AGORA2 Moraxella catarrhalis 103P14B1: Cell wall biosynthesis
Organism: Moraxella catarrhalis 103P14B1
26 reactions and 27 genes.
Reactions are grouped by the subsystem they have in other AGORA2 strains.

- CMP + 2 H+ + Plasmenylethanolamine <=> 1-Alkenyl-2-acylglycerol + CDP-ethanolamine(1-) in the cytoplasm. R07384, encoded by E9K_RS04325 or mraY. MetaNetX MNXR17268.
- Ethanolamine => Acetaldehyde + Ammonium in the cytoplasm. Ethanolamine ammonia-lyase (EC 4.3.1.7), encoded by E9K_RS00275 or purB. Rhea 15316; KEGG R00749; MetaNetX MNXR97968.
- Ethanolamine + phosphate => (2-Aminoethyl)phosphonate + Hydrogen peroxide in the cytoplasm. Ethanolamine phosphorylase (EC 4.99.1.-), encoded by E9K_RS07585. MetaNetX MNXR15609.
- Acetyl-CoA + D-Glucosamine 1-phosphate => N-Acetyl-D-glucosamine 1-phosphate + CoA + H+ in the cytoplasm. glucosamine-1-phosphate N-acetyltransferase (EC 2.3.1.157), encoded by 857579.3.1946_5_4.peg. MetaNetX MNXR2417.
- ATP + Ammonium + Undecaprenyl-diphospho-N-acetylmuramoyl-(N-acetylglucosamine)-L-alanyl-D-glutamyl-L-lysyl-D-alanyl-D-alanine => ADP + H+ + phosphate + Undecaprenyl-diphospho-N-acetylmuramoyl-(N-acetylglucosamine)-L-alanyl-D-glutaminyl-L-lysyl-D-alanyl-D-alanine in the cytoplasm. glutamine synthetase (uaaAgld) (EC 6.3.1.2), encoded by E9K_RS04735. MetaNetX MNXR83019.
- Glycerol 3-phosphate + fa6coa,Iso-C16:0 CoA Isohexadecanoyl-CoA <=> 1-hexadecanoyl-sn-glycerol 3-phosphate + CoA in the cytoplasm. Hexadecanoyl(palmitoyl)-glycerol-3-phosphate O-acyltransferase, encoded by E9K_RS03150. MetaNetX MNXR80496.
- D-Glucosamine 1-phosphate <=> D-Glucosamine 6-phosphate in the cytoplasm. phosphoglucosamine mutase (EC 5.4.2.10), encoded by 857579.3.673_3.peg. MetaNetX MNXR4183.
- Glycerol 3-phosphate + Stearoyl-CoA (n-C18:0CoA) => 1-octadecanoyl-sn-glycerol 3-phosphate + CoA in the cytoplasm. Stearoyl-glycerol-3-phosphate O-acyltransferase, encoded by E9K_RS03150. MetaNetX MNXR92341.
- Glycerol 3-phosphate + Tetradecanoyl-CoA (n-C14:0CoA) <=> 1-tetradecanoyl-sn-glycerol 3-phosphate + CoA in the cytoplasm. Tetradecanoyl-CoA(myristoyl)-glycerol-3-phosphate O-acyltransferase, encoded by E9K_RS03150. MetaNetX MNXR28660.
- dTDP-4-dehydro-6-deoxy-alpha-D-glucose(2-) => dTDP-4-dehydro-6-deoxy-L-mannose(2-) in the cytoplasm. DTDP-4-Dehydrorhamnose 3, 5-Epimerase (EC 5.1.3.13), no gene assigned. MetaNetX MNXR74752.
- H+ + NADPH + UDP-N-acetyl-3-O-(1-carboxyvinyl)-D-glucosamine => NADP+ + UDP-N-acetylmuramate in the cytoplasm. UDP-N-acetylenolpyruvoylglucosamine reductase (EC 1.1.1.158), encoded by E9K_RS04635 or WP_003656517.1. MetaNetX MNXR55988.
- L-alanine + ATP + UDP-N-acetylmuramate => ADP + H+ + phosphate + UDP-N-acetylmuramoyl-L-alanine in the cytoplasm. UDP-N-acetylmuramoyl-L-alanine synthetase (EC 6.3.2.8), encoded by E9K_RS01380 or WP_036344391.1. MetaNetX MNXR55986.
- ATP + D-Glutamate + UDP-N-acetylmuramoyl-L-alanine => ADP + H+ + phosphate + UDP-N-acetylmuramoyl-L-alanyl-D-glutamate in the cytoplasm. UDP-N-acetylmuramoyl-L-alanyl-D-glutamate synthetase (EC 6.3.2.9), encoded by E9K_RS01890 or WP_003656926.1. MetaNetX MNXR5205.
- ATP + L-lysine + UDP-N-acetylmuramoyl-L-alanyl-D-glutamate <=> ADP + H+ + phosphate + UDP-N-acetylmuramoyl-L-alanyl-alpha-D-glutamyl-L-lysine in the cytoplasm. UDP-N-acetylmuramoyl-L-alanyl-D-glutamate:L-lysine ligase, encoded by E9K_RS04800 or DQN50_RS05155.
- meso-2,6-Diaminoheptanedioate + ATP + UDP-N-acetylmuramoyl-L-alanyl-D-glutamate => ADP + H+ + phosphate + UDP-N-acetylmuramoyl-L-alanyl-D-gamma-glutamyl-meso-2,6-diaminopimelate in the cytoplasm. UDP-N-acetylmuramoyl-L-alanyl-D-glutamyl-meso-2,6-diaminopimelate synthetase (EC 6.3.2.13), encoded by DQN50_RS08315 or E9K_RS04335. MetaNetX MNXR5186.
- D-Alanyl-D-alanine + ATP + UDP-N-acetylmuramoyl-L-alanyl-D-gamma-glutamyl-meso-2,6-diaminopimelate => ADP + H+ + phosphate + UDP-N-acetylmuramoyl-L-alanyl-D-glutamyl-meso-2,6-diaminopimeloyl-D-alanyl-D-alanine in the cytoplasm. UDP-N-acetylmuramoyl-L-alanyl-D-glutamyl-meso-2,6-diaminopimeloyl-D-alanyl-D-alanine synthetase (EC 6.3.2.15), no gene assigned. MetaNetX MNXR5251.
- Undecaprenyl phosphate + UDP-N-acetylmuramoyl-L-alanyl-D-glutamyl-meso-2,6-diaminopimeloyl-D-alanyl-D-alanine => Undecaprenyl-diphospho-N-acetylmuramoyl-L-alanyl-D-glutamyl-meso-2,6-diaminopimeloyl-D-alanyl-D-alanine + UMP in the cytoplasm. phospho-N-acetylmuramoyl-pentapeptide-transferase (meso-2,6-diaminopimelate) (EC 2.7.8.13), encoded by mraY or E9K_RS04325. MetaNetX MNXR4101.
- UDP-N-acetyl-alpha-D-glucosamine(2-) + Undecaprenyl-diphospho-N-acetylmuramoyl-L-alanyl-D-glutamyl-meso-2,6-diaminopimeloyl-D-alanyl-D-alanine => H+ + Undecaprenyl-diphospho-N-acetylmuramoyl-(N-acetylglucosamine)-L-ala-D-glu-meso-2,6-diaminopimeloyl-D-ala-D-ala + UDP in the cytoplasm. UDP-N-acetylglucosamine-N-acetylmuramyl-(pentapeptide)pyrophosphoryl-undecaprenol N-acetylglucosamine transferase (EC 2.4.1.227), encoded by E9K_RS01390 or WP_003656452.1. MetaNetX MNXR55985.
- ATP + Ammonium + Undecaprenyl-diphospho-N-acetylmuramoyl-(N-acetylglucosamine)-L-ala-D-glu-meso-2,6-diaminopimeloyl-D-ala-D-ala => ADP + H+ + phosphate + Undecaprenyl-diphospho-N-acetylmuramoyl-(N-acetylglucosamine)-L-alanyl-D-glutaminyl-meso-2,6-diaminopimeloyl-D-alanyl-D-alanine in the cytoplasm. glutamine synthetase (uaagmda) (EC 6.3.1.2), encoded by E9K_RS04735. MetaNetX MNXR83021.
- Peptidoglycan polymer (n-1 subunits) + H+ + Undecaprenyl-diphospho-N-acetylmuramoyl-(N-acetylglucosamine)-L-ala-D-glu-meso-2,6-diaminopimeloyl-D-ala-D-ala => Peptidoglycan polymer (n subunits) + CO2 + Undecaprenyl diphosphate in the cytoplasm. Peptidoglycan subunit synthesis, encoded by E9K_RS00160 or E9K_RS00915. MetaNetX MNXR67415.
- H2O + Undecaprenyl diphosphate => H+ + phosphate + Undecaprenyl phosphate in the cytoplasm. undecaprenyl-diphosphatase (EC 3.6.1.27), encoded by E9K_RS06480 or DQN50_RS06370. MetaNetX MNXR55989.
- UDP-N-acetylmuramoyl-L-alanyl-gamma-D-glutamyl-L-lysyl-D-alanyl-D-alanine + Undecaprenyl phosphate => Undecaprenyl-diphospho-N-acetylmuramoyl-L-alanyl-gamma-D-glutamyl-L-lysyl-D-alanyl-D-alanine + UMP in the cytoplasm. phospho-N-acetylmuramoyl-pentapeptide-transferase (gamma-glutamate) (EC 2.7.8.13), encoded by mraY or E9K_RS04325. MetaNetX MNXR55822.
- Undecaprenyl-diphospho-N-acetylmuramoyl-L-alanyl-gamma-D-glutamyl-L-lysyl-D-alanyl-D-alanine + UDP-N-acetyl-alpha-D-glucosamine(2-) => H+ + Undecaprenyl-diphospho-N-acetylmuramoyl-(N-acetylglucosamine)-L-alanyl-gamma-D-glutamyl-L-lysyl-D-alanyl-D-alanine + UDP in the cytoplasm. UDP-N-acetylglucosamine-N-acetylmuramyl-(pentapeptide)pyrophosphoryl-undecaprenol N-acetylglucosamine transferase (EC 2.4.1.227), encoded by WP_003656452.1 or E9K_RS01390. MetaNetX MNXR55984.
- ATP + Ammonium + Undecaprenyl-diphospho-N-acetylmuramoyl-(N-acetylglucosamine)-L-alanyl-gamma-D-glutamyl-L-lysyl-D-alanyl-D-alanine => ADP + H+ + phosphate + Undecaprenyl-diphospho-N-acetylmuramoyl-(N-acetylglucosamine)-L-alanyl-D-isoglutaminyl-L-lysyl-D-alanyl-D-alanine in the cytoplasm. glutamine synthetase (uaaGgla) (EC 6.3.1.2), encoded by E9K_RS04735. MetaNetX MNXR83020.
- Farnesyl diphosphate + 8 Isopentenyl diphosphate => 8 Diphosphate + Undecaprenyl diphosphate in the cytoplasm. Undecaprenyl diphosphate synthase (EC 2.5.1.31), encoded by E9K_RS00480. MetaNetX MNXR55990.
- 2-Octaprenyl-6-methoxy-1,4-benzoquinone + S-Adenosyl-L-methionine => 2-Octaprenyl-3-methyl-6-methoxy-1,4-benzoquinone + S-Adenosyl-L-homocysteine + H+ in the cytoplasm. URFGTT (EC 2.1.1.-), encoded by 857579.3.24_13.peg. MetaNetX MNXR56039.